Path2Models BMID000000140445: Phenylalanine, tyrosine and tryptophan biosynthesis
Organism: Puniceispirillum marinum (strain IMCC1322)
33 reactions and 54 genes.
The model assigns no subsystems; reactions are grouped by the KEGG pathway of their KEGG reaction, so a group may be only a fragment of its pathway. Arrows are two-way because the pipeline did not curate directions.

reaction | equation | compartment | EC | gene rule | PMID
MNXR5139_i: L-serine hydro-lyase [adding 1-C-(indol-3-yl)glycerol 3-phosphate; L-tryptophan and glyceraldehyde-3-phosphate-forming] | H2O + D-glyceraldehyde 3-phosphate + L-tryptophan zwitterion <=> L-serine + (1S,2R)-1-C-(indol-3-yl)glycerol 3-phosphate(2-) | intracellular | 4.2.1.20 | SAR116_1256 or SAR116_1257 or MetaCyc_GI1I_256_MONOMER or MetaCyc_GI1I_1272_MONOMER or MetaCyc_GI1I_1273_MONOMER or MetaCyc_GI1I_1274_MONOMER | -
MNXR5141_i: (1S,2R)-1-C-(indol-3-yl)glycerol 3-phosphate D-glyceraldehyde-3-phosphate-lyase | indole + D-glyceraldehyde 3-phosphate <=> (1S,2R)-1-C-(indol-3-yl)glycerol 3-phosphate(2-) | intracellular | 4.1.2.8, 4.2.1.20 | SAR116_1257 or MetaCyc_GI1I_256_MONOMER or MetaCyc_GI1I_1272_MONOMER or MetaCyc_GI1I_1273_MONOMER or MetaCyc_GI1I_1274_MONOMER | -
MNXR3091_i: 1-(2-Carboxyphenylamino)-1-deoxy-D-ribulose-5-phosphate carboxy-lyase(cyclizing) | H(+) + 1-(2-carboxylatophenylamino)-1-deoxy-D-ribulose 5-phosphate(3-) <=> CO(2) + H2O + (1S,2R)-1-C-(indol-3-yl)glycerol 3-phosphate(2-) | intracellular | 4.1.1.48 | SAR116_0498 or MetaCyc_GI1I_510_MONOMER | -
MNXR4404_i: prephenate hydro-lyase (decarboxylating; phenylpyruvate-forming) | H(+) + prephenate <=> CO(2) + H2O + keto-phenylpyruvate | intracellular | 1.3.1.12, 4.2.1.51, 4.2.1.91 | SAR116_1488 or MetaCyc_GI1I_315_MONOMER or MetaCyc_GI1I_340_MONOMER or MetaCyc_GI1I_461_MONOMER or MetaCyc_GI1I_976_MONOMER or MetaCyc_GI1I_1463_MONOMER or MetaCyc_GI1I_1509_MONOMER | -
MNXR8552_i: L-arogenate hydro-lyase (decarboxylating; L-phenylalanine-forming) | H(+) + L-arogenate(1-) <=> CO(2) + H2O + L-phenylalanine | intracellular | 4.2.1.51, 4.2.1.91 | SAR116_1488 | -
MNXR4402_i: Prephenate:NAD+ oxidoreductase(decarboxylating) | prephenate + NAD(+) <=> NADH(2-) + CO(2) + 3-(4-hydroxyphenyl)pyruvate | intracellular | 1.3.1.12, 1.3.1.43, 1.3.1.52 | SAR116_1864 | -
MNXR32524_i: L-tyrosine:2-oxoglutarate aminotransferase | 2-oxoglutarate + L-tyrosine zwitterion <=> 3-(4-hydroxyphenyl)pyruvate + L-glutamate | intracellular | 2.6.1.1, 2.6.1.5, 2.6.1.57, 2.6.1.9 | SAR116_2214 or SAR116_0339 or SAR116_0442 or SAR116_0778 | -
MNXR4403_i: Prephenate:NADP+ oxidoreductase(decarboxylating) | CO(2) + 3-(4-hydroxyphenyl)pyruvate + NADPH <=> NADP(+) + prephenate | intracellular | 1.3.1.13, 1.3.1.43 | SAR116_1864 | -
MNXR55917_i: Shikimate:NADP+ 3-oxidoreductase | H(+) + NADPH + 3-Dehydroshikimate <=> NADP(+) + shikimate | intracellular | 1.1.1.25, 1.1.1.282 | SAR116_0098 or MetaCyc_GI1I_99_MONOMER | -
MNXR8606_i: L-arogenate:NADP+ oxidoreductase | CO(2) + NADPH + L-tyrosine zwitterion <=> NADP(+) + L-arogenate(1-) | intracellular | 1.3.1.43, 1.3.1.78, 1.3.1.79 | SAR116_1864 | -
MNXR8691_i: L-arogenate:2-oxoglutarate aminotransferase | oxaloacetate + L-arogenate(1-) <=> L-aspartate(1-) + prephenate | intracellular | 2.6.1.57, 2.6.1.78 | SAR116_0778 | -
MNXR33976_i: L-arogenate:2-oxoglutarate aminotransferase | 2-oxoglutarate + L-arogenate(1-) <=> prephenate + L-glutamate | intracellular | 2.6.1.79 | SAR116_0778 or MetaCyc_GI1I_2243_MONOMER | -
MNXR32168_i: L-Phenylalanine:2-oxoglutarate aminotransferase | 2-oxoglutarate + L-phenylalanine <=> keto-phenylpyruvate + L-glutamate | intracellular | 2.6.1.1, 2.6.1.24, 2.6.1.42, 2.6.1.5, 2.6.1.57, 2.6.1.58, 2.6.1.60, 2.6.1.7, 2.6.1.9 | SAR116_0778 or SAR116_0339 or SAR116_0442 or SAR116_2214 or MetaCyc_GI1I_792_MONOMER or MetaCyc_GI1I_988_MONOMER or MetaCyc_GI1I_1050_MONOMER or MetaCyc_GI1I_1641_MONOMER or MetaCyc_GI1I_2243_MONOMER | -
MNXR32743_i: Chorismate pyruvate-lyase (amino-accepting) | H(+) + anthranilate + pyruvate + L-glutamate <=> chorismate(2-) + L-glutamine zwitterion | intracellular | 4.1.3.27 | SAR116_0195 or SAR116_0232 or MetaCyc_GI1I_201_MONOMER or MetaCyc_GI1I_238_MONOMER or MetaCyc_GI1I_2123_MONOMER | -
MNXR1160_i: 5-O-(1-Carboxyvinyl)-3-phosphoshikimate phosphate-lyase (chorismate-forming) | chorismate(2-) + phosphate <=> 5-O-(1-carboxylatovinyl)-3-phosphonatoshikimate | intracellular | 4.2.3.5 | SAR116_1063 or MetaCyc_GI1I_1078_MONOMER | -
MNXR4464_i: Phosphoenolpyruvate:3-phosphoshikimate 5-O-(1-carboxyvinyl)-transferase | 3-phosphoshikimate + phosphoenolpyruvate <=> 5-O-(1-carboxylatovinyl)-3-phosphonatoshikimate + phosphate | intracellular | 2.5.1.19 | SAR116_1250 or MetaCyc_GI1I_1267_MONOMER | -
MNXR729_i: chorismate pyruvate-lyase (amino-accepting; anthranilate-forming) | H(+) + anthranilate + H2O + pyruvate <=> NH4(+) + chorismate(2-) | intracellular | 4.1.3.27 | SAR116_0195 or SAR116_0232 | -
MNXR1159_i: Chorismate pyruvatemutase | chorismate(2-) <=> prephenate | intracellular | 5.4.99.5 | MetaCyc_GI1I_1887_MONOMER | -
MNXR7121_i: L-phenylalanine:NAD+ oxidoreductase (deaminating) | H2O + NAD(+) + L-phenylalanine <=> H(+) + NADH(2-) + NH4(+) + keto-phenylpyruvate | intracellular | 1.4.1.20, 1.4.1.9 | SAR116_0339 or SAR116_0442 or SAR116_0778 or SAR116_2214 | -
MNXR7251_i: L-arogenate:NAD+ oxidoreductase | NADH(2-) + CO(2) + L-tyrosine zwitterion <=> L-arogenate(1-) + NAD(+) | intracellular | 1.3.1.43, 1.3.1.79 | SAR116_1864 or MetaCyc_GI1I_1888_MONOMER | -
MNXR56274_i: shikimate:NAD+ 3-oxidoreductase | H(+) + NADH(2-) + 3-Dehydroshikimate <=> shikimate + NAD(+) | intracellular | 1.1.1.-, 1.1.1.25, 1.1.1.282 | SAR116_0098 | -
MNXR4842_i: ATP:shikimate 3-phosphotransferase | H(+) + 3-phosphoshikimate + ADP <=> ATP + shikimate | intracellular | 2.7.1.71 | SAR116_1913 or MetaCyc_GI1I_1231_MONOMER or MetaCyc_GI1I_1653_MONOMER or MetaCyc_GI1I_1937_MONOMER | -
MNXR59365_i: Shikimate:pyrroloquinoline-quinone 3-oxidoreductase | 3-Dehydroshikimate + pyrroloquinoline quinol(3-) <=> pyrroloquinoline quinone + shikimate | intracellular | 1.1.5.8, 1.1.99.25 | SAR116_0098 | -
MNXR10200_i: L-Phenylalanine:oxygen oxidoreductase (deaminating) | H2O + dioxygen + L-phenylalanine <=> NH4(+) + keto-phenylpyruvate + hydrogen peroxide | intracellular | 1.4.3.2 | SAR116_0339 or SAR116_0442 or SAR116_0778 or SAR116_2214 | -
MNXR14134_i: L-Tyrosine:oxygen oxidoreductase (deaminating) | H(+) + H2O + dioxygen + L-tyrosine zwitterion <=> H(+) + NH4(+) + 3-(4-hydroxyphenyl)pyruvate + hydrogen peroxide | intracellular | 1.4.3.2 | SAR116_0339 or SAR116_0442 or SAR116_0778 or SAR116_2214 | -
MNXR18726_i: L-tyrosine:pyruvate aminotransferase | pyruvate + L-tyrosine zwitterion <=> 3-(4-hydroxyphenyl)pyruvate + L-alanine zwitterion | intracellular | 2.6.1.58 | SAR116_0339 or SAR116_0442 or SAR116_0778 or SAR116_2214 | -
MNXR8072_i: L-phenylalanine:pyruvate aminotransferase | pyruvate + L-phenylalanine <=> keto-phenylpyruvate + L-alanine zwitterion | intracellular | 2.6.1.58 | SAR116_0339 or SAR116_0442 or SAR116_0778 or SAR116_2214 | -
MNXR5140_i: L-serine hydro-lyase (adding indole; L-tryptophan-forming) | H2O + L-tryptophan zwitterion <=> indole + L-serine | intracellular | 4.2.1.122, 4.2.1.20 | SAR116_1256 or SAR116_1257 or MetaCyc_GI1I_256_MONOMER or MetaCyc_GI1I_1272_MONOMER or MetaCyc_GI1I_1273_MONOMER or MetaCyc_GI1I_1274_MONOMER | -
MNXR1486_i: Phosphoenolpyruvate:D-erythrose-4-phosphate C-(1-carboxyvinyl)transferase (phosphate hydrolysing, 2-carboxy-2-oxoethyl-forming) | H2O + D-erythrose 4-phosphate(2-) + phosphoenolpyruvate <=> 7-phospho-2-dehydro-3-deoxy-D-arabino-heptonate + phosphate | intracellular | 2.5.1.54, 4.1.2.15 | SAR116_0682 or MetaCyc_GI1I_696_MONOMER | -
MNXR1594_i: 2-Dehydro-3-deoxy-D-arabino-heptonate 7-phosphate phosphate-lyase (cyclyzing) | (-)-3-dehydroquinate + phosphate <=> 7-phospho-2-dehydro-3-deoxy-D-arabino-heptonate | intracellular | 4.2.3.4, 4.6.1.3 | SAR116_1912 or MetaCyc_GI1I_1936_MONOMER or MetaCyc_GI1I_2444_MONOMER | -
MNXR55047_i: N-(5-Phospho-D-ribosyl)anthranilate:pyrophosphate phosphoribosyl-transferase | anthranilate + 5-phosphoribosyl diphosphate <=> diphosphate(3-) + N-(5-phosphonato-beta-D-ribosyl)anthranilate | intracellular | 2.4.2.18 | SAR116_0497 or MetaCyc_GI1I_509_MONOMER | -
MNXR4422_i: N-(5-Phospho-beta-D-ribosyl)anthranilate ketol-isomerase | N-(5-phosphonato-beta-D-ribosyl)anthranilate <=> 1-(2-carboxylatophenylamino)-1-deoxy-D-ribulose 5-phosphate(3-) | intracellular | 5.3.1.24 | SAR116_1255 or MetaCyc_GI1I_1272_MONOMER | -
MNXR55233_i: 3-Dehydroquinate hydro-lyase | H2O + 3-Dehydroshikimate <=> (-)-3-dehydroquinate | intracellular | 4.2.1.10 | SAR116_0919 or SAR116_1038 or MetaCyc_GI1I_933_MONOMER or MetaCyc_GI1I_1053_MONOMER | -